KBase model GCF_000018405.1: Ubiquinone and other terpenoid-quinone biosynthesis
Organism: Desulfosudis oleivorans Hxd3
11 reactions and 4 genes.
The model file names no subsystems; reactions are grouped by the subsystem or pathway that their identifiers have in BiGG, VMH, KEGG or MetaCyc, so a group may be only a fragment of its pathway.

1. L-Tyrosine:2-oxoglutarate aminotransferase, EC 2.6.1.1, 2.6.1.5, 2.6.1.57
   2-Oxoglutarate + L-Tyrosine <-> L-Glutamate + p-hydroxyphenylpyruvate  (cytosol)
   Genes: (DOLE_RS00405 and DOLE_RS08145 and DOLE_RS03000) or DOLE_RS00405 or DOLE_RS10170

2. Chorismate hydroxymutase, EC 5.4.4.2, 5.4.99.6
   Chorismate -> Isochorismate  (cytosol)

3. S-adenosyl-L-methionine:3-(all-trans-octaprenyl)benzene-1,2-diol 2-O-methyltransferase, EC 2.1.1.222
   S-Adenosyl-L-methionine + 2-Octaprenyl-6-hydroxyphenol -> S-Adenosyl-homocysteine + H+ + 2-Octaprenyl-6-methoxyphenol  (cytosol)

4. all-trans-octaprenyl-diphosphate:4-hydroxybenzoate 3-octaprenyltransferase, EC 2.5.1.-, 2.5.1.39
   4-Hydroxybenzoate + Farnesylfarnesylgeraniol -> PPi + H+ + 3-Octaprenyl-4-hydroxybenzoate  (cytosol)

5. 3-octaprenyl-4-hydroxybenzoate carboxy-lyase, EC 4.1.1.-
   H+ + 3-Octaprenyl-4-hydroxybenzoate -> CO2 + 2-Octaprenylphenol  (cytosol)

6. (1R,6R)-6-hydroxy-2-succinylcyclohexa-2,4-diene-1-carboxylate hydrolyase (2-succinylbenzoate-forming), EC 4.2.1.113
   SHCHC -> H2O + Succinylbenzoate  (cytosol)

7. O-Succinylbenzoate:CoA ligase (AMP-forming), EC 6.2.1.26
   ATP + CoA + Succinylbenzoate -> PPi + AMP + H+ + Succinylbenzoyl-CoA  (cytosol)

8. O-Succinylbenzoyl-CoA 1,4-dihydroxy-2-naphthoate-lyase, EC 4.1.3.36
   Succinylbenzoyl-CoA -> CoA + 1-4-Dihydroxy-2-naphthoate  (cytosol)

9. rxn03397_c0, EC 2.1.1.201
   S-Adenosyl-L-methionine + 2-Octaprenyl-6-methoxy-1,4-benzoquinone -> S-Adenosyl-homocysteine + H+ + 2-Octaprenyl-3-methyl-6-methoxy-1,4-benzoquinone  (cytosol)

10. 2-Octaprenyl-3-methyl-6-methoxy-1,4-benzoquinone ,NADPH2:oxygen oxidoreductase, EC 1.14.13.-
   NADPH + O2 + H+ + 2-Octaprenyl-3-methyl-6-methoxy-1,4-benzoquinone -> H2O + NADP + 2-Octaprenyl-3-methyl-5-hydroxy-6-methoxy-1,4-benzoquinone  (cytosol)

11. 3-demethylubiquinone-9 3-o-methyltransferase, EC 2.1.1.64
   S-Adenosyl-L-methionine + 2-Octaprenyl-3-methyl-5-hydroxy-6-methoxy-1,4-benzoquinone -> S-Adenosyl-homocysteine + H+ + Ubiquinone-8  (cytosol)